Squalene and cholesterol synthesis in Stenotrophomonas maltophilia K279a
Subsystem of AGORA2 Stenotrophomonas maltophilia K279a, a genome-scale metabolic model of Stenotrophomonas maltophilia K279a, version 2.01. It holds 3 reactions and 5 genes.

1. Diphosphomevalonate Decarboxylase, Cytosol (DPMVDc)
   (R)-5-Diphosphomevalonate + ATP => ADP + CO2 + Isopentenyl diphosphate + phosphate  (cytosol)
   Genes: WP_012481016.1

2. (2E,6E)-farnesyl-diphosphate diphosphate-lyase(alpha-farnesene-forming) (FDPDPL)
   Farnesyl diphosphate <=> alpha-Farnesene + Diphosphate  (cytosol)
   Genes: WP_012480895.1 or SMLT_RS16320

3. Mevalonate Kinase (ATP) Cytosol (MEVK1c)
   ATP + (R)-mevalonate => (R)-5-phosphonatomevalonate(3-) + ADP + H+  (cytosol)
   Genes: SMLT_RS10495 or WP_012480047.1

Genes: WP_012481016.1, WP_012480895.1, SMLT_RS16320, SMLT_RS10495, WP_012480047.1